Valine, leucine and isoleucine degradation in Jonesia denitrificans (strain ATCC 14870 / DSM 20603 / CIP 55134)
Subsystem of Path2Models BMID000000140804, a genome-scale metabolic model of Jonesia denitrificans (strain ATCC 14870 / DSM 20603 / CIP 55134). It holds 14 reactions and 15 genes.
The model assigns no subsystems; reactions are grouped by the KEGG pathway of their KEGG reaction, so a group may be only a fragment of its pathway. Arrows are two-way because the pipeline did not curate directions.

- CoA + acetoacetyl-CoA(4-) <-> 2 acetyl-CoA(4-) in the intracellular. Acetyl-CoA:acetyl-CoA C-acetyltransferase (EC 2.3.1.16, 2.3.1.9), encoded by Jden_2378.
- CoA + 2-methylacetoacetyl-CoA(4-) <-> acetyl-CoA(4-) + propionyl-CoA(4-) in the intracellular. acetyl-CoA:propanoyl-CoA 2-C-acetyltransferase (EC 2.3.1.16, 2.3.1.9), encoded by Jden_1394.
- H(+) + (S)-methylmalonyl-CoA(5-) + ADP + phosphate <-> ATP + bicarbonate + propionyl-CoA(4-) in the intracellular. Propanoyl-CoA:carbon-dioxide ligase (ADP-forming) (EC 6.4.1.3), encoded by Jden_0850.
- H2O + L-isoleucine zwitterion + dioxygen <-> NH4(+) + hydrogen peroxide + (S)-3-methyl-2-oxovalerate in the intracellular. L-Isoleucine:oxygen oxidoreductase (deaminating) (EC 1.4.3.2), encoded by Jden_1383 or Jden_1703.
- 2-oxoglutarate + L-isoleucine zwitterion <-> (S)-3-methyl-2-oxovalerate + L-glutamate in the intracellular. L-Isoleucine:2-oxoglutarate aminotransferase (EC 2.6.1.42, 2.6.1.67), encoded by Jden_1383 or Jden_1703 or MetaCyc_GH77_1756_MONOMER.
- 2 H(+) + (S)-3-methyl-2-oxovalerate + Thiamine diphosphate <-> CO(2) + 2-Methyl-1-hydroxybutyl-TPP in the intracellular. R07603 (EC 1.2.4.4), encoded by Jden_0836 or Jden_1475.
- H(+) + [Dihydrolipoyllysine-residue (2-methylpropanoyl)transferase] S-(2-methylbutanoyl)dihydrolipoyllysine + Thiamine diphosphate <-> 2-Methyl-1-hydroxybutyl-TPP + Enzyme N6-(lipoyl)lysine in the intracellular. R07604 (EC 1.2.4.4), encoded by Jden_0836 or Jden_1475.
- H(+) + NADH(2-) + Enzyme N6-(lipoyl)lysine <-> dihydrolipoylprotein + NAD(+) in the intracellular. enzyme N6-(dihydrolipoyl)lysine:NAD+ oxidoreductase (EC 1.8.1.4), encoded by Jden_0836 or Jden_1475 or Jden_1476 or Jden_1806 or Jden_1512 or Jden_2466 or Jden_2467 or Jden_2468.
- dihydrolipoylprotein + 2-methylbutanoyl-CoA <-> CoA + [Dihydrolipoyllysine-residue (2-methylpropanoyl)transferase] S-(2-methylbutanoyl)dihydrolipoyllysine in the intracellular. (S)-2-methylbutanoyl-CoA:enzyme N6-(dihydrolipoyl)lysine S-(2-methylbutanoyl)transferase (EC 2.3.1.168), encoded by Jden_0836 or Jden_1475.
- H2O + NAD(+) + (S)-methylmalonate semialdehyde <-> 2 H(+) + NADH(2-) + methylmalonate(2-) in the intracellular. (S)-Methylmalonate semialdehyde:NAD+ oxidoreductase (EC 1.2.1.3), encoded by Jden_1965.
- H(+) + NADH(2-) + NH4(+) + 4-methyl-2-oxopentanoate <-> L-leucine zwitterion + H2O + NAD(+) in the intracellular. L-leucine:NAD+ oxidoreductase (deaminating) (EC 1.4.1.9), encoded by Jden_1383 or Jden_1703.
- 4-methyl-2-oxopentanoate + L-glutamate <-> L-leucine zwitterion + 2-oxoglutarate in the intracellular. L-Leucine:2-oxoglutarate aminotransferase (EC 2.6.1.42, 2.6.1.6, 2.6.1.67), encoded by Jden_1383 or Jden_1703 or MetaCyc_GH77_1756_MONOMER.
- 3-methyl-2-oxobutanoate + L-glutamate <-> L-valine zwitterion + 2-oxoglutarate in the intracellular. L-Valine:2-oxoglutarate aminotransferase (EC 2.6.1.42, 2.6.1.6), encoded by Jden_1383 or Jden_1703 or MetaCyc_GH77_1756_MONOMER.
- H(+) + NADH(2-) + NH4(+) + 3-methyl-2-oxobutanoate <-> L-valine zwitterion + H2O + NAD(+) in the intracellular. L-Valine:NAD+ oxidoreductase(deaminating) (EC 1.4.1.23, 1.4.1.9), encoded by Jden_1383 or Jden_1703.